One subsystem of GCA_010120595.1 (dienerlab/2026_strain_course), a genome-scale metabolic model of an organism or community that the file does not name: 6 reactions and 2 genes.

1. Cytidine aminohydrolase, EC 3.5.4.5
   H2O + H+ + Cytidine -> NH3 + Uridine  (cytosol)

2. Deoxyguanosine:orthophosphate ribosyltransferase, EC 2.4.2.1
   Phosphate + Deoxyguanosine <-> Guanine + deoxyribose-1-phosphate  (cytosol)
   Genes: CP038020_1_1649 or CP038020_1_1653

3. deoxyuridine:orthophosphate 2-deoxy-D-ribosyltransferase, EC 2.4.2.1
   Phosphate + Deoxyuridine <-> Uracil + deoxyribose-1-phosphate  (cytosol)
   Genes: CP038020_1_1649 or CP038020_1_1653

4. Deoxyinosine:orthophosphate ribosyltransferase, EC 2.4.2.1
   Phosphate + Deoxyinosine <-> HYXN + deoxyribose-1-phosphate  (cytosol)
   Genes: CP038020_1_1649 or CP038020_1_1653

5. Deoxycytidine aminohydrolase, EC 3.5.4.5
   H2O + H+ + Deoxycytidine -> NH3 + Deoxyuridine  (cytosol)

6. 5'-deoxy-5-fluorocytidine aminohydrolase, EC 3.5.4.5
   H2O + H+ + 5'-Deoxy-5-fluorocytidine -> NH3 + Doxifluridine  (cytosol)

Subsystem: pyrimidine deoxyribonucleosides degradation